Histidine metabolism in an organism or community that the file does not name
Subsystem of HOT1A3_DRAM_genome_annotated_KO_2023_05_03_10_00_30_nogap_model_SEED_model (wosnat/HOT1A3-model), a genome-scale metabolic model of an organism or community that the file does not name. It holds 14 reactions and 13 genes.
The model file names no subsystems; reactions are grouped by the subsystem or pathway that their identifiers have in BiGG, VMH, KEGG or MetaCyc, so a group may be only a fragment of its pathway.

1. 5-Amino-2-oxopentanoate:2-oxoglutarate aminotransferase (rxn02320_c0), EC 2.6.1.9
   2-Oxoglutarate + L-histidinol-phosphate ⇌ L-Glutamate + imidazole acetol-phosphate  (cytosol_0)
   Genes: ACZ81_RS12715 or ACZ81_RS11420

2. N-Formimino-L-glutamate formiminohydrolase (rxn01639_c0), EC 3.5.3.8
   L-Glutamate + Formamide → H2O + N-Formimino-L-glutamate  (cytosol_0)
   Genes: ACZ81_RS04155

3. 1 5 phospho D ribosyl ATP diphosphate phospho alpha D ribosyl transferase (rxn00789_c0), EC 2.4.2.17
   ATP + PRPP → PPi + H+ + Phosphoribosyl-ATP  (cytosol_0)
   Genes: ACZ81_RS12705

4. Phosphoribosyl-ATP pyrophosphohydrolase (rxn02834_c0), EC 3.6.1.31
   H2O + Phosphoribosyl-ATP → PPi + 2 H+ + Phosphoribosyl-AMP  (cytosol_0)
   Genes: ACZ81_RS12740

5. 1-(5-phospho-D-ribosyl)-AMP 1,6-hydrolase (rxn02835_c0), EC 3.5.4.19
   H2O + Phosphoribosyl-AMP ⇌ phosphoribosylformiminoaicar-phosphate  (cytosol_0)
   Genes: ACZ81_RS12740

6. N 5 Phospho D ribosylformimino 5 amino 1 5 phospho D ribosyl 4 imidazolecarboxamide ketol isomerase (rxn03175_c0), EC 5.3.1.16
   H+ + phosphoribosylformiminoaicar-phosphate ⇌ phosphoribulosylformimino-AICAR-phosphate  (cytosol_0)
   Genes: ACZ81_RS12730

7. Imidazole-glycerol-3-phosphate synthase (rxn03135_c0), EC 2.4.2.-, 4.1.3.-, 4.3.2.10
   L-Glutamine + phosphoribulosylformimino-AICAR-phosphate → L-Glutamate + 2 H+ + D-erythro-imidazol-glycerol-phosphate + AICAR  (cytosol_0)
   Genes: ACZ81_RS12735 or ACZ81_RS12725

8. D-erythro-1-(Imidazol-4-yl)glycerol 3-phosphate hydro-lyase (rxn02473_c0), EC 4.2.1.19
   D-erythro-imidazol-glycerol-phosphate → H2O + imidazole acetol-phosphate  (cytosol_0)
   Genes: ACZ81_RS12720

9. L-Histidinol-phosphate phosphohydrolase (rxn02160_c0), EC 3.1.3.15
   H2O + L-histidinol-phosphate → Phosphate + L-Histidinol  (cytosol_0)
   Genes: ACZ81_RS12720

10. L-Histidinol:NAD+ oxidoreductase (rxn02159_c0), EC 1.1.1.23
   NAD + L-Histidinol ⇌ NADH + H+ + L-Histidinal  (cytosol_0)
   Genes: ACZ81_RS12710

11. L-Histidinal:NAD+ oxidoreductase (rxn00863_c0), EC 1.1.1.23
   H2O + NAD + L-Histidinal → NADH + 2 H+ + L-Histidine  (cytosol_0)
   Genes: ACZ81_RS12710

12. L histidine ammonia lyase urocanate forming (rxn00867_c0), EC 4.3.1.3
   L-Histidine → NH3 + Urocanate  (cytosol_0)
   Genes: ACZ81_RS04175

13. 4,5-Dihydro-4-oxo-5-imidazolepropanoate hydro-lyase (rxn02085_c0), EC 4.2.1.49
   H+ + 4-Imidazolone-5-propanoate ⇌ H2O + Urocanate  (cytosol_0)
   Genes: ACZ81_RS04170

14. 4-imidazolone-5-propanoate amidohydrolase (rxn01642_c0), EC 3.5.2.7
   H2O + H+ + 4-Imidazolone-5-propanoate → N-Formimino-L-glutamate  (cytosol_0)
   Genes: ACZ81_RS04160

Genes: ACZ81_RS12715, ACZ81_RS11420, ACZ81_RS04175, ACZ81_RS12705, ACZ81_RS12720, ACZ81_RS12710, ACZ81_RS12740, ACZ81_RS12730, ACZ81_RS04160, ACZ81_RS12735, ACZ81_RS12725, ACZ81_RS04155, ACZ81_RS04170